AGORA2 Bacteroides fragilis CL03T00C08: Vitamin A metabolism
Organism: Bacteroides fragilis CL03T00C08
4 reactions and 4 genes.

1. Retinol Dehydrogenase (All-Trans) (RDH1), EC 1.1.1.1, 1.1.1.105
   NAD+ + All-trans-Retinol ⇌ H+ + NADH + All-trans-Retinal  (cytosol)
   Genes: WP_005788268.1

2. Retinol Isomerase (11-Cis) (RETI1), EC 5.2.1.7
   All-trans-Retinol ⇌ 11-cis-retinol  (cytosol)
   Genes: WP_005791115.1

3. Long-Chain-Alcohol O-Fatty-Acyltransferase (HMR_6671), EC 2.3.1.75, 2.3.1.76, 2.3.1.135
   Palmitoyl-CoA (n-C16:0CoA) + 11-cis-retinol ⇌ 11-Cis-Retinyl-Palmitate + CoA  (cytosol)
   Genes: HMPREF1066_RS18915 or WP_005784325.1

4. Acyl-CoA:retinol O-acyltransferase (RTNLAT)
   Acyl coenzyme A + All-trans-Retinol ⇌ Retinyl Ester + CoA + H+  (cytosol)
   Genes: HMPREF1066_RS18915 or WP_005784325.1